AGORA2 Staphylococcus aureus M0001: Glycolysis/gluconeogenesis
Organism: Staphylococcus aureus M0001
33 reactions and 33 genes.

1. 6-phospho-beta-glucosidase, EC 3.2.1.86
   H2O + Salicin 6-phosphate → 2-(Hydroxymethyl)phenol + D-Glucose 6-phosphate  (cytosol)
   Genes: SWC_RS16175

2. alpha-D-Glucose 6-phosphate ketol-isomerase, EC 5.3.1.9
   D-Glucose 6-phosphate ⇌ beta-D-glucose 6-phosphate  (cytosol)
   Genes: SWC_RS06510

3. beta-D-Glucose 6-phosphate ketol-isomerase, EC 5.3.1.9
   beta-D-glucose 6-phosphate ⇌ D-Fructose 6-phosphate  (cytosol)
   Genes: SWC_RS06510

4. Phosphofructokinase, EC 2.7.1.11
   ATP + D-Fructose 6-phosphate → ADP + D-Fructose 1,6-bisphosphate + H+  (cytosol)
   Genes: 1157004.3.2351_22.peg

5. Fructose-Bisphosphate Aldolase, EC 4.1.2.13
   D-Fructose 1,6-bisphosphate ⇌ Dihydroxyacetone phosphate + Glyceraldehyde 3-phosphate  (cytosol)
   Genes: 1157004.3.539_4.peg or 1157004.3.67_5.peg

6. Triose-Phosphate Isomerase, EC 5.3.1.1
   Dihydroxyacetone phosphate ⇌ Glyceraldehyde 3-phosphate  (cytosol)
   Genes: 1157004.3.1402_45.peg

7. Glyceraldehyde-3-Phosphate Dehydrogenase, EC 1.2.1.12, 1.2.1.59
   Glyceraldehyde 3-phosphate + NAD+ + phosphate ⇌ 3-Phospho-D-glyceroyl phosphate + H+ + NADH  (cytosol)

8. Acylphosphatase, EC 3.6.1.7
   3-Phospho-D-glyceroyl phosphate + H2O → 3-Phospho-D-glycerate + H+ + phosphate  (cytosol)
   Genes: SWC_RS08700

9. Phosphoglycerate Kinase, EC 2.7.2.3
   3-Phospho-D-glycerate + ATP ⇌ 3-Phospho-D-glyceroyl phosphate + ADP  (cytosol)
   Genes: 1157004.3.1401_30.peg

10. D-Glyceraldehyde-3-phosphate:NADP+ oxidoreductase(phosphorylating), EC 1.2.1.13, 1.2.1.59
   Glyceraldehyde 3-phosphate + NADP+ + phosphate ⇌ 3-Phospho-D-glyceroyl phosphate + H+ + NADPH  (cytosol)
   Genes: 1157004.3.2340_15.peg or 1157004.3.2572_12.peg

11. Phosphoglycerate Mutase, EC 5.4.2.1, 5.4.2.11, 5.4.2.12
   D-Glycerate 2-phosphate ⇌ 3-Phospho-D-glycerate  (cytosol)
   Genes: 1157004.3.1403_34.peg or 1157004.3.354_33.peg

12. Fructose-Bisphosphatase, EC 3.1.3.11
   D-Fructose 1,6-bisphosphate + H2O → D-Fructose 6-phosphate + phosphate  (cytosol)
   Genes: 1157004.3.448_9.peg

13. Glucose-6-Phosphate Isomerase, EC 5.3.1.9
   D-Glucose 6-phosphate ⇌ D-Fructose 6-phosphate  (cytosol)
   Genes: 1157004.3.1612_27.peg

14. Phosphoglucomutase, EC 5.4.2.2, 5.4.2.5, 5.4.2.8
   D-Glucose 1-phosphate ⇌ D-Glucose 6-phosphate  (cytosol)

15. Salicin 6 phosphate glucohydrolase, EC 3.2.1.86
   H2O + Salicin 6-phosphate → 2-(Hydroxymethyl)phenol + beta-D-glucose 6-phosphate  (cytosol)
   Genes: SWC_RS16175

16. Arbutin 6-phosphate glucohydrolase, EC 3.2.1.86
   Arbutin 6-phosphate + H2O → D-Glucose 6-phosphate + Hydroquinone  (cytosol)
   Genes: SWC_RS16175

17. Arbutin 6-phosphate glucohydrolase, EC 3.2.1.86
   Arbutin 6-phosphate + H2O → beta-D-glucose 6-phosphate + Hydroquinone  (cytosol)
   Genes: SWC_RS16175

18. alcohol dehydrogenase (ethanol), EC 1.1.1.1, 1.1.1.71
   Ethanol + NAD+ ⇌ Acetaldehyde + H+ + NADH  (cytosol)
   Genes: SWC_RS15595 or SWC_RS04600

19. Aldehyde Dehydrogenase (Acetaldehyde, NAD), EC 1.2.1.3, 1.2.1.5
   Acetaldehyde + H2O + NAD+ → Acetate + 2 H+ + NADH  (cytosol)
   Genes: SWC_RS11370 or SWC_RS12020

20. Acetyl Coenzyme A Synthetase, EC 6.2.1.1
   Acetate + ATP + CoA → Acetyl-CoA + AMP + Diphosphate  (cytosol)
   Genes: SWC_RS10285

21. pyruvate dehydrogenase (dihydrolipoamide) reversible, EC 2.3.1.12
   S-Acetyldihydrolipoamide + CoA ⇌ Acetyl-CoA + dihydrolipoamide  (cytosol)
   Genes: SWC_RS07155

22. pyruvate dehydrogenase (dihydrolipoamide dehydrogenase), EC 1.8.1.4
   dihydrolipoamide + NAD+ → H+ + lipoamide + NADH  (cytosol)
   Genes: SWC_RS09280 or SWC_RS07160 or SWC_RS04545

23. Thiamin diphosphate carboxylase
   Acetaldehyde + Thiamine diphosphate ⇌ Hydroxy ethyl Thiamin diphosphate  (cytosol)
   Genes: SWC_RS15790

24. aldehyde dehydrogenase D glyceraldehyde NAD
   D-Glyceraldehyde + H2O + NAD+ → D-glycerate + 2 H+ + NADH  (cytosol)
   Genes: SWC_RS11370 or SWC_RS12020

25. 6-phospho-beta-glucosidase, EC 3.2.1.86
   6-Phospho-beta-D-glucosyl-(1,4)-D-glucose + H2O → D-Glucose 6-phosphate + D-glucose  (cytosol)
   Genes: SWC_RS16175

26. aldose 1-epimerase (glucose), reversible, EC 5.1.3.3
   beta D-glucose ⇌ D-glucose  (cytosol)
   Genes: SWC_RS13080

27. Hexokinase (D-Glucose:ATP), EC 2.7.1.1, 2.7.1.2
   ATP + D-glucose → ADP + D-Glucose 6-phosphate + H+  (cytosol)
   Genes: SWC_RS09420

28. Enolase, EC 4.2.1.11
   D-Glycerate 2-phosphate ⇌ H2O + Phosphoenolpyruvate  (cytosol)
   Genes: 1157004.3.1404_3.peg

29. Pyruvate Kinase, EC 2.7.1.40
   ADP + H+ + Phosphoenolpyruvate → ATP + Pyruvate  (cytosol)
   Genes: 1157004.3.2350_36.peg

30. L-Lactate Dehydrogenase, EC 1.1.1.27
   L-lactate + NAD+ ⇌ H+ + NADH + Pyruvate  (cytosol)
   Genes: SWC_RS14370 or SWC_RS16050

31. fructose-1-phosphate kinase, EC 2.7.1.56
   ATP + D-Fructose 1-phosphate → ADP + D-Fructose 1,6-bisphosphate + H+  (cytosol)
   Genes: SWC_RS05065 and SWC_RS12390

32. ATPD-glucose 6-phosphotransferase, EC 2.7.1.1
   ATP + beta D-glucose → ADP + beta-D-glucose 6-phosphate + H+  (cytosol)
   Genes: SWC_RS09420

33. Phosphofructokinase, EC 2.7.1.11
   ATP + D-Tagatose 6-phosphate → ADP + H+ + D-Tagatose 1,6-biphosphate  (cytosol)
   Genes: (SWC_RS12390 and SWC_RS05065) or SWC_RS10115